blankName (saracardoso/Metabolic_Models): Transport reactions (part 3 of 23)
Organism: Homo sapiens
4034 reactions and 586 genes.

297. MAR06113
   HCO3- [cytosol] + S-glutathionyl-ethacrynic acid [cytosol] + thyroxine [extracellular] → HCO3- [extracellular] + S-glutathionyl-ethacrynic acid [extracellular] + thyroxine [cytosol]
   Genes: SLCO1A2 and SLCO1B3
   Evidence: PMID 14579113, 11076396
   MetaNetX MNXR106105 Closed in the default model.

298. MAR06098
   HCO3- [cytosol] + triiodothyronine [extracellular] → HCO3- [extracellular] + triiodothyronine [cytosol]
   Genes: SLCO1A2 or SLCO4A1 or SLCO1B3 or SLCO1B1 or SLCO1C1
   MetaNetX MNXR104938 Closed in the default model.

299. MAR06056
   triiodothyronine [cytosol] ⇌ triiodothyronine [extracellular]
   Genes: SLC16A2
   Evidence: PMID 12883891, 12856180, 11023036, 1554704, 18021224, 4553030, 793184, 8725559, 8781017, 12739169
   MetaNetX MNXR104939

300. MAR06099
   GSH [cytosol] + HCO3- [cytosol] + triiodothyronine [extracellular] → GSH [extracellular] + HCO3- [extracellular] + triiodothyronine [cytosol]
   Genes: SLCO1A2 and SLCO1B3
   Evidence: PMID 11076394, 11076396, 14579113
   MetaNetX MNXR106092 Closed in the default model.

301. MAR06797
   triiodothyronine [cytosol] → triiodothyronine [endoplasmic reticulum] Closed in the default model.

302. MAR06114
   glutathionyl-leukotriene C4 [cytosol] + HCO3- [cytosol] + triiodothyronine [extracellular] → glutathionyl-leukotriene C4 [extracellular] + HCO3- [extracellular] + triiodothyronine [cytosol]
   Genes: SLCO1A2 and SLCO1B3
   Evidence: PMID 14579113, 11076396
   MetaNetX MNXR106106 Closed in the default model.

303. MAR06115
   HCO3- [cytosol] + S-glutathionyl-2-4-dinitrobenzene [cytosol] + triiodothyronine [extracellular] → HCO3- [extracellular] + S-glutathionyl-2-4-dinitrobenzene [extracellular] + triiodothyronine [cytosol]
   Genes: SLCO1A2 and SLCO1B3
   Evidence: PMID 14579113, 11076396
   MetaNetX MNXR106107 Closed in the default model.

304. MAR06116
   HCO3- [cytosol] + S-glutathionyl-ethacrynic acid [cytosol] + triiodothyronine [extracellular] → HCO3- [extracellular] + S-glutathionyl-ethacrynic acid [extracellular] + triiodothyronine [cytosol]
   Genes: SLCO1A2 and SLCO1B3
   Evidence: PMID 14579113, 11076396
   MetaNetX MNXR106108 Closed in the default model.

305. MAR06101
   HCO3- [cytosol] + prostaglandin E2 [extracellular] → HCO3- [extracellular] + prostaglandin E2 [cytosol]
   Genes: SLCO1A2 or SLCO4A1 or SLCO2A1 or SLCO3A1
   MetaNetX MNXR103201 Closed in the default model.

306. MAR08935
   ATP [cytosol] + H2O [cytosol] + prostaglandin E2 [cytosol] → ADP [cytosol] + H+ [cytosol] + Pi [cytosol] + prostaglandin E2 [extracellular]
   Genes: ABCC4
   MetaNetX MNXR103203 Closed in the default model.

307. MAR06102
   GSH [cytosol] + HCO3- [cytosol] + prostaglandin E2 [extracellular] → GSH [extracellular] + HCO3- [extracellular] + prostaglandin E2 [cytosol]
   Genes: SLCO1A2 and SLCO1B3
   Evidence: PMID 11076394, 11076396, 14579113
   MetaNetX MNXR106094 Closed in the default model.

308. MAR06120
   glutathionyl-leukotriene C4 [cytosol] + HCO3- [cytosol] + prostaglandin E2 [extracellular] → glutathionyl-leukotriene C4 [extracellular] + HCO3- [extracellular] + prostaglandin E2 [cytosol]
   Genes: SLCO1A2 and SLCO1B3
   Evidence: PMID 14579113, 11076396
   MetaNetX MNXR106112 Closed in the default model.

309. MAR06121
   HCO3- [cytosol] + prostaglandin E2 [extracellular] + S-glutathionyl-2-4-dinitrobenzene [cytosol] → HCO3- [extracellular] + prostaglandin E2 [cytosol] + S-glutathionyl-2-4-dinitrobenzene [extracellular]
   Genes: SLCO1A2 and SLCO1B3
   Evidence: PMID 14579113, 11076396
   MetaNetX MNXR106113 Closed in the default model.

310. MAR06122
   HCO3- [cytosol] + prostaglandin E2 [extracellular] + S-glutathionyl-ethacrynic acid [cytosol] → HCO3- [extracellular] + prostaglandin E2 [cytosol] + S-glutathionyl-ethacrynic acid [extracellular]
   Genes: SLCO1A2 and SLCO1B3
   Evidence: PMID 14579113, 11076396
   MetaNetX MNXR106114 Closed in the default model.

311. MAR06246
   prostaglandin E2 [extracellular] → prostaglandin E2 [cytosol]
   Genes: SLC22A2 or SLC22A3 or SLCO2A1 or SLC22A1 or SLCO3A1
   Evidence: PMID 12883891, 12856180, 11023036, 1554704, 18021224, 4553030, 793184, 8725559, 8781017, 12739169
   Rhea 50985, 50984

312. MAR06103
   GSH [cytosol] + HCO3- [cytosol] + leukotriene C4 [extracellular] → GSH [extracellular] + HCO3- [extracellular] + leukotriene C4 [cytosol]
   Genes: SLCO1B1
   Evidence: PMID 11076394, 11076396, 14579113
   MetaNetX MNXR106095 Closed in the default model.

313. MAR01082
   leukotriene C4 [cytosol] → leukotriene C4 [extracellular]
   Genes: ABCC1
   Evidence: PMID 2753893, 10064732
   MetaNetX MNXR106233

314. MAR06126
   glutathionyl-leukotriene C4 [cytosol] + HCO3- [cytosol] + leukotriene C4 [extracellular] → glutathionyl-leukotriene C4 [extracellular] + HCO3- [extracellular] + leukotriene C4 [cytosol]
   Genes: SLCO1B1
   Evidence: PMID 14579113, 11076396
   MetaNetX MNXR106118 Closed in the default model.

315. MAR06127
   HCO3- [cytosol] + leukotriene C4 [extracellular] + S-glutathionyl-2-4-dinitrobenzene [cytosol] → HCO3- [extracellular] + leukotriene C4 [cytosol] + S-glutathionyl-2-4-dinitrobenzene [extracellular]
   Genes: SLCO1B1
   Evidence: PMID 14579113, 11076396
   MetaNetX MNXR106119 Closed in the default model.

316. MAR08551
   HCO3- [cytosol] + leukotriene C4 [extracellular] → HCO3- [extracellular] + leukotriene C4 [cytosol]
   Genes: SLCO1B3 or SLCO1B1
   MetaNetX MNXR101046 Closed in the default model.

317. Leukotriene Transport by ABCa8 (MAR09893)
   ATP [cytosol] + H2O [cytosol] + leukotriene C4 [extracellular] → ADP [cytosol] + H+ [cytosol] + leukotriene C4 [cytosol] + Pi [cytosol]
   Genes: ABCA8
   Rhea 65961, 65960 Closed in the default model.

318. MAR06104
   bilirubin-bisglucuronoside [extracellular] + GSH [cytosol] + HCO3- [cytosol] → bilirubin-bisglucuronoside [cytosol] + GSH [extracellular] + HCO3- [extracellular]
   Genes: SLCO1B1
   Evidence: PMID 11076394, 11076396, 14579113
   MetaNetX MNXR106096 Closed in the default model.

319. MAR06250
   bilirubin-bisglucuronoside [cytosol] ⇌ bilirubin-bisglucuronoside [extracellular]
   Genes: SLC22A10
   Evidence: PMID 12883891, 12856180, 11023036, 1554704, 18021224, 4553030, 793184, 8725559, 8781017, 12739169
   MetaNetX MNXR96253

320. MAR06136
   bilirubin-bisglucuronoside [extracellular] + glutathionyl-leukotriene C4 [cytosol] + HCO3- [cytosol] → bilirubin-bisglucuronoside [cytosol] + glutathionyl-leukotriene C4 [extracellular] + HCO3- [extracellular]
   Genes: SLCO1B1
   Evidence: PMID 14579113, 11076396
   MetaNetX MNXR106127 Closed in the default model.

321. Glucuronidated Compound Transport (MAR00089)
   bilirubin-bisglucuronoside [cytosol] ⇌ bilirubin-bisglucuronoside [endoplasmic reticulum]
   MetaNetX MNXR96253

322. MAR01895
   ATP [endoplasmic reticulum] + bilirubin-bisglucuronoside [endoplasmic reticulum] + H2O [endoplasmic reticulum] → ADP [endoplasmic reticulum] + bilirubin-bisglucuronoside [extracellular] + H+ [endoplasmic reticulum] + Pi [endoplasmic reticulum]
   Genes: ABCC2 or ABCC1 or ABCC3
   Evidence: PMID 16983557, 16847695
   MetaNetX MNXR96252 Closed in the default model.

323. MAR06137
   bilirubin-bisglucuronoside [extracellular] + HCO3- [cytosol] + S-glutathionyl-2-4-dinitrobenzene [cytosol] → bilirubin-bisglucuronoside [cytosol] + HCO3- [extracellular] + S-glutathionyl-2-4-dinitrobenzene [extracellular]
   Genes: SLCO1B1
   Evidence: PMID 14579113, 11076396
   MetaNetX MNXR106128 Closed in the default model.

324. MAR06138
   bilirubin-bisglucuronoside [extracellular] + HCO3- [cytosol] + S-glutathionyl-ethacrynic acid [cytosol] → bilirubin-bisglucuronoside [cytosol] + HCO3- [extracellular] + S-glutathionyl-ethacrynic acid [extracellular]
   Genes: SLCO1B1
   Evidence: PMID 14579113, 11076396
   MetaNetX MNXR106129 Closed in the default model.

325. MAR08631
   bilirubin-bisglucuronoside [extracellular] + HCO3- [cytosol] → bilirubin-bisglucuronoside [cytosol] + HCO3- [extracellular]
   Genes: SLCO1B1
   MetaNetX MNXR96251 Closed in the default model.

326. MAR06105
   GSH [cytosol] + HCO3- [cytosol] + thromboxane B2 [extracellular] → GSH [extracellular] + HCO3- [extracellular] + thromboxane B2 [cytosol]
   Genes: SLCO1B1
   Evidence: PMID 11076394, 11076396, 14579113
   MetaNetX MNXR106097 Closed in the default model.

327. MAR06253
   thromboxane B2 [cytosol] ⇌ thromboxane B2 [extracellular]
   Genes: SLC22A10
   Evidence: PMID 12883891, 12856180, 11023036, 1554704, 18021224, 4553030, 793184, 8725559, 8781017, 12739169
   Rhea 50995, 50992; MetaNetX MNXR106236

328. MAR06145
   glutathionyl-leukotriene C4 [cytosol] + HCO3- [cytosol] + thromboxane B2 [extracellular] → glutathionyl-leukotriene C4 [extracellular] + HCO3- [extracellular] + thromboxane B2 [cytosol]
   Genes: SLCO1B1
   Evidence: PMID 14579113, 11076396
   MetaNetX MNXR106136 Closed in the default model.

329. Transport of Thromboxane B2 (MAR01316)
   thromboxane B2 [cytosol] → thromboxane B2 [endoplasmic reticulum]
   Rhea 50995, 50992; MetaNetX MNXR106236 Closed in the default model.

330. Transport of Thromboxane B2 (MAR10407)
   ATP [cytosol] + H2O [cytosol] + thromboxane B2 [cytosol] → ADP [cytosol] + H+ [cytosol] + Pi [cytosol] + thromboxane B2 [extracellular]
   Evidence: PMID 15070098
   MetaNetX MNXR163125 Closed in the default model.

331. MAR06146
   HCO3- [cytosol] + S-glutathionyl-2-4-dinitrobenzene [cytosol] + thromboxane B2 [extracellular] → HCO3- [extracellular] + S-glutathionyl-2-4-dinitrobenzene [extracellular] + thromboxane B2 [cytosol]
   Genes: SLCO1B1
   Evidence: PMID 14579113, 11076396
   MetaNetX MNXR106137 Closed in the default model.

332. MAR06147
   HCO3- [cytosol] + S-glutathionyl-ethacrynic acid [cytosol] + thromboxane B2 [extracellular] → HCO3- [extracellular] + S-glutathionyl-ethacrynic acid [extracellular] + thromboxane B2 [cytosol]
   Genes: SLCO1B1
   Evidence: PMID 14579113, 11076396
   MetaNetX MNXR106138 Closed in the default model.

333. MAR06106
   GSH [cytosol] + HCO3- [cytosol] + leukotriene E4 [extracellular] → GSH [extracellular] + HCO3- [extracellular] + leukotriene E4 [cytosol]
   Genes: SLCO1B1
   Evidence: PMID 11076394, 11076396, 14579113
   MetaNetX MNXR106098 Closed in the default model.

334. MAR01086
   leukotriene E4 [cytosol] ⇌ leukotriene E4 [extracellular]
   Genes: SLC22A10
   Evidence: PMID 12883891, 12856180, 11023036, 1554704, 18021224, 4553030, 793184, 8725559, 8781017, 12739169

335. MAR06154
   glutathionyl-leukotriene C4 [cytosol] + HCO3- [cytosol] + leukotriene E4 [extracellular] → glutathionyl-leukotriene C4 [extracellular] + HCO3- [extracellular] + leukotriene E4 [cytosol]
   Genes: SLCO1B1
   Evidence: PMID 14579113, 11076396
   MetaNetX MNXR106145 Closed in the default model.

336. MAR01286
   leukotriene E4 [cytosol] → leukotriene E4 [peroxisome]

337. MAR01089
   leukotriene E4 [cytosol] ⇌ leukotriene E4 [nucleus]

338. MAR06155
   HCO3- [cytosol] + leukotriene E4 [extracellular] + S-glutathionyl-2-4-dinitrobenzene [cytosol] → HCO3- [extracellular] + leukotriene E4 [cytosol] + S-glutathionyl-2-4-dinitrobenzene [extracellular]
   Genes: SLCO1B1
   Evidence: PMID 14579113, 11076396
   MetaNetX MNXR106146 Closed in the default model.

339. MAR06156
   HCO3- [cytosol] + leukotriene E4 [extracellular] + S-glutathionyl-ethacrynic acid [cytosol] → HCO3- [extracellular] + leukotriene E4 [cytosol] + S-glutathionyl-ethacrynic acid [extracellular]
   Genes: SLCO1B1
   Evidence: PMID 14579113, 11076396
   MetaNetX MNXR106147 Closed in the default model.

340. MAR06107
   bilirubin-monoglucuronoside [extracellular] + GSH [cytosol] + HCO3- [cytosol] → bilirubin-monoglucuronoside [cytosol] + GSH [extracellular] + HCO3- [extracellular]
   Genes: SLCO1B1
   Evidence: PMID 11076394, 11076396, 14579113
   MetaNetX MNXR106099 Closed in the default model.

341. MAR06258
   bilirubin-monoglucuronoside [cytosol] ⇌ bilirubin-monoglucuronoside [extracellular]
   Genes: SLC22A10
   Evidence: PMID 12883891, 12856180, 11023036, 1554704, 18021224, 4553030, 793184, 8725559, 8781017, 12739169
   MetaNetX MNXR96257

342. MAR06160
   bilirubin-monoglucuronoside [extracellular] + glutathionyl-leukotriene C4 [cytosol] + HCO3- [cytosol] → bilirubin-monoglucuronoside [cytosol] + glutathionyl-leukotriene C4 [extracellular] + HCO3- [extracellular]
   Genes: SLCO1B1
   Evidence: PMID 14579113, 11076396
   MetaNetX MNXR106151 Closed in the default model.

343. MAR08633
   ATP [cytosol] + bilirubin-monoglucuronoside [cytosol] + H2O [cytosol] → ADP [cytosol] + bilirubin-monoglucuronoside [extracellular] + H+ [cytosol] + Pi [cytosol]
   Genes: ABCC1
   MetaNetX MNXR96256

344. MAR06161
   bilirubin-monoglucuronoside [extracellular] + HCO3- [cytosol] + S-glutathionyl-2-4-dinitrobenzene [cytosol] → bilirubin-monoglucuronoside [cytosol] + HCO3- [extracellular] + S-glutathionyl-2-4-dinitrobenzene [extracellular]
   Genes: SLCO1B1
   Evidence: PMID 14579113, 11076396
   MetaNetX MNXR106152 Closed in the default model.

345. Glucuronidated Compound Transport (MAR00090)
   bilirubin-monoglucuronoside [cytosol] → bilirubin-monoglucuronoside [endoplasmic reticulum]
   MetaNetX MNXR96257 Closed in the default model.

346. MAR01897
   ATP [endoplasmic reticulum] + bilirubin-monoglucuronoside [endoplasmic reticulum] + H2O [endoplasmic reticulum] → ADP [endoplasmic reticulum] + bilirubin-monoglucuronoside [extracellular] + H+ [endoplasmic reticulum] + Pi [endoplasmic reticulum]
   Genes: ABCC2 or ABCC1
   Evidence: PMID 16983557, 16847695 Closed in the default model.

347. MAR06162
   bilirubin-monoglucuronoside [extracellular] + HCO3- [cytosol] + S-glutathionyl-ethacrynic acid [cytosol] → bilirubin-monoglucuronoside [cytosol] + HCO3- [extracellular] + S-glutathionyl-ethacrynic acid [extracellular]
   Genes: SLCO1B1
   Evidence: PMID 14579113, 11076396
   MetaNetX MNXR106153 Closed in the default model.

348. MAR08632
   bilirubin-monoglucuronoside [extracellular] + HCO3- [cytosol] → bilirubin-monoglucuronoside [cytosol] + HCO3- [extracellular]
   Genes: SLCO1B3 or SLCO1B1
   MetaNetX MNXR96255 Closed in the default model.

349. MAR06243
   serotonin [cytosol] → serotonin [extracellular]
   Genes: SLC22A2 or SLC22A3 or SLC29A4 or SLC22A1
   Evidence: PMID 12883891
   MetaNetX MNXR104538 Closed in the default model.

350. MAR06215
   GSH [cytosol] + HCO3- [cytosol] + serotonin [extracellular] → GSH [extracellular] + HCO3- [extracellular] + serotonin [cytosol]
   Genes: SLCO1A2 and SLCO1B3
   Evidence: PMID 14579113
   MetaNetX MNXR106207 Closed in the default model.

351. Serotonin Transport by Ent4 (MAR09905)
   H+ [extracellular] + serotonin [extracellular] ⇌ H+ [cytosol] + serotonin [cytosol]
   Genes: SLC29A4

352. MAR06244
   2 K+ [cytosol] + 2 Na+ [extracellular] + serotonin [extracellular] → 2 K+ [extracellular] + 2 Na+ [cytosol] + serotonin [cytosol]
   Genes: SLC6A4

353. MAR09612
   Na+ [extracellular] + serotonin [extracellular] → Na+ [cytosol] + serotonin [cytosol] Closed in the default model.

354. MAR06241
   noradrenaline [cytosol] → noradrenaline [extracellular]
   Genes: SLC22A2 or SLC22A3 or SLC29A4 or SLC22A1
   Evidence: PMID 12883891
   MetaNetX MNXR102019 Closed in the default model.

355. MAR06214
   GSH [cytosol] + HCO3- [cytosol] + noradrenaline [extracellular] → GSH [extracellular] + HCO3- [extracellular] + noradrenaline [cytosol]
   Genes: SLCO1A2 and SLCO1B3
   Evidence: PMID 14579113
   MetaNetX MNXR106206 Closed in the default model.

356. MAR07637
   2 ATP [cytosol] + 2 H2O [cytosol] + 3 noradrenaline [cytosol] → 2 ADP [cytosol] + 2 H+ [cytosol] + 3 noradrenaline [extracellular] + 2 Pi [cytosol]
   Genes: SLC18A1 or SLC18A2
   MetaNetX MNXR102017

357. MAR06242
   2 Na+ [extracellular] + noradrenaline [extracellular] → 2 Na+ [cytosol] + noradrenaline [cytosol]
   Genes: SLC6A2 or SLC6A3 Closed in the default model.

358. Secretion of Noradrenaline  via Secretory Vesicle (ATP Driven) (MAR01555), EC 2.7.7.18
   ATP [cytosol] + H2O [cytosol] + noradrenaline [cytosol] → ADP [cytosol] + H+ [cytosol] + noradrenaline [extracellular] + Pi [cytosol]
   Genes: SLC18A1 or SLC18A2
   Evidence: PMID 12827358, 15383652
   MetaNetX MNXR102017 Closed in the default model.

359. MAR09615
   Na+ [extracellular] + noradrenaline [extracellular] → Na+ [cytosol] + noradrenaline [cytosol]
   Genes: SLC6A2 or SLC6A3 Closed in the default model.

360. MAR06270
   prostaglandin F1alpha [cytosol] → prostaglandin F1alpha [extracellular]
   Genes: SLC22A10
   Evidence: PMID 12883891, 12856180, 11023036, 1554704, 18021224, 4553030, 793184, 8725559, 8781017, 12739169
   MetaNetX MNXR106249 Closed in the default model.

361. MAR06197
   HCO3- [cytosol] + prostaglandin F1alpha [extracellular] + S-glutathionyl-2-4-dinitrobenzene [cytosol] → HCO3- [extracellular] + prostaglandin F1alpha [cytosol] + S-glutathionyl-2-4-dinitrobenzene [extracellular]
   Genes: SLCO1B1
   Evidence: PMID 14579113, 11076396
   MetaNetX MNXR106188 Closed in the default model.

362. MAR06198
   HCO3- [cytosol] + prostaglandin F1alpha [extracellular] + S-glutathionyl-ethacrynic acid [cytosol] → HCO3- [extracellular] + prostaglandin F1alpha [cytosol] + S-glutathionyl-ethacrynic acid [extracellular]
   Genes: SLCO1B1
   Evidence: PMID 14579113, 11076396
   MetaNetX MNXR106189 Closed in the default model.

363. MAR06235
   GSH [cytosol] + HCO3- [cytosol] + prostaglandin F1alpha [extracellular] → GSH [extracellular] + HCO3- [extracellular] + prostaglandin F1alpha [cytosol]
   Genes: SLCO2A1
   Evidence: PMID 11076394, 11076396, 14579113
   MetaNetX MNXR106227 Closed in the default model.

364. MAR01331
   prostaglandin D2 [cytosol] ⇌ prostaglandin D2 [endoplasmic reticulum]
   Rhea 50979, 50976

365. MAR06262
   prostaglandin B2 [cytosol] → prostaglandin B2 [extracellular]
   Genes: SLC22A10
   Evidence: PMID 12883891, 12856180, 11023036, 1554704, 18021224, 4553030, 793184, 8725559, 8781017, 12739169
   MetaNetX MNXR106241 Closed in the default model.

366. MAR06173
   HCO3- [cytosol] + prostaglandin B2 [extracellular] + S-glutathionyl-2-4-dinitrobenzene [cytosol] → HCO3- [extracellular] + prostaglandin B2 [cytosol] + S-glutathionyl-2-4-dinitrobenzene [extracellular]
   Genes: SLCO1B1
   Evidence: PMID 14579113, 11076396
   MetaNetX MNXR106164 Closed in the default model.

367. MAR06174
   HCO3- [cytosol] + prostaglandin B2 [extracellular] + S-glutathionyl-ethacrynic acid [cytosol] → HCO3- [extracellular] + prostaglandin B2 [cytosol] + S-glutathionyl-ethacrynic acid [extracellular]
   Genes: SLCO1B1
   Evidence: PMID 14579113, 11076396
   MetaNetX MNXR106165 Closed in the default model.

368. MAR06227
   GSH [cytosol] + HCO3- [cytosol] + prostaglandin B2 [extracellular] → GSH [extracellular] + HCO3- [extracellular] + prostaglandin B2 [cytosol]
   Genes: SLCO2A1
   Evidence: PMID 11076394, 11076396, 14579113
   MetaNetX MNXR106219 Closed in the default model.

369. MAR06256
   leukotriene F4 [cytosol] → leukotriene F4 [extracellular]
   Genes: SLC22A10
   Evidence: PMID 12883891, 12856180, 11023036, 1554704, 18021224, 4553030, 793184, 8725559, 8781017, 12739169 Closed in the default model.

370. MAR06158
   HCO3- [cytosol] + leukotriene F4 [extracellular] + S-glutathionyl-2-4-dinitrobenzene [cytosol] → HCO3- [extracellular] + leukotriene F4 [cytosol] + S-glutathionyl-2-4-dinitrobenzene [extracellular]
   Genes: SLCO1B1
   Evidence: PMID 14579113, 11076396
   MetaNetX MNXR106149 Closed in the default model.

371. MAR06159
   HCO3- [cytosol] + leukotriene F4 [extracellular] + S-glutathionyl-ethacrynic acid [cytosol] → HCO3- [extracellular] + leukotriene F4 [cytosol] + S-glutathionyl-ethacrynic acid [extracellular]
   Genes: SLCO1B1
   Evidence: PMID 14579113, 11076396
   MetaNetX MNXR106150 Closed in the default model.

372. MAR06223
   GSH [cytosol] + HCO3- [cytosol] + leukotriene F4 [extracellular] → GSH [extracellular] + HCO3- [extracellular] + leukotriene F4 [cytosol]
   Genes: SLCO2A1
   Evidence: PMID 11076394, 11076396, 14579113
   MetaNetX MNXR106215 Closed in the default model.

373. MAR06255
   leukotriene B4 [cytosol] → leukotriene B4 [extracellular]
   Genes: SLC22A10
   Evidence: PMID 12883891, 12856180, 11023036, 1554704, 18021224, 4553030, 793184, 8725559, 8781017, 12739169 Closed in the default model.

374. MAR06152
   HCO3- [cytosol] + leukotriene B4 [extracellular] + S-glutathionyl-2-4-dinitrobenzene [cytosol] → HCO3- [extracellular] + leukotriene B4 [cytosol] + S-glutathionyl-2-4-dinitrobenzene [extracellular]
   Genes: SLCO1B1
   Evidence: PMID 14579113, 11076396
   MetaNetX MNXR106143 Closed in the default model.

375. MAR01104
   leukotriene B4 [cytosol] ⇌ leukotriene B4 [peroxisome]

376. MAR08915
   leukotriene B4 [cytosol] ⇌ leukotriene B4 [endoplasmic reticulum]
   MetaNetX MNXR101045

377. MAR06153
   HCO3- [cytosol] + leukotriene B4 [extracellular] + S-glutathionyl-ethacrynic acid [cytosol] → HCO3- [extracellular] + leukotriene B4 [cytosol] + S-glutathionyl-ethacrynic acid [extracellular]
   Genes: SLCO1B1
   Evidence: PMID 14579113, 11076396
   MetaNetX MNXR106144 Closed in the default model.

378. MAR06222
   GSH [cytosol] + HCO3- [cytosol] + leukotriene B4 [extracellular] → GSH [extracellular] + HCO3- [extracellular] + leukotriene B4 [cytosol]
   Genes: SLCO2A1
   Evidence: PMID 11076394, 11076396, 14579113
   MetaNetX MNXR106214 Closed in the default model.

379. MAR05443
   ATP [cytosol] + glutathionyl-leukotriene C4 [cytosol] + H2O [cytosol] → ADP [cytosol] + glutathionyl-leukotriene C4 [extracellular] + H+ [cytosol] + Pi [cytosol]
   Genes: ABCC5
   MetaNetX MNXR105501 Closed in the default model.

380. MAR06108
   bilirubin [extracellular] + glutathionyl-leukotriene C4 [cytosol] + HCO3- [cytosol] → bilirubin [cytosol] + glutathionyl-leukotriene C4 [extracellular] + HCO3- [extracellular]
   Genes: SLCO1A2 and SLCO1B3
   Evidence: PMID 14579113, 11076396
   MetaNetX MNXR106100 Closed in the default model.

381. MAR06117
   glutathionyl-leukotriene C4 [cytosol] + HCO3- [cytosol] + reverse triiodthyronine [extracellular] → glutathionyl-leukotriene C4 [extracellular] + HCO3- [extracellular] + reverse triiodthyronine [cytosol]
   Genes: SLCO1A2 and SLCO1B3
   Evidence: PMID 14579113, 11076396
   MetaNetX MNXR106109 Closed in the default model.

382. MAR06257
   reverse triiodthyronine [cytosol] → reverse triiodthyronine [extracellular]
   Genes: SLCO4A1 or SLCO1B1 or SLCO1C1
   Evidence: PMID 12883891, 12856180, 11023036, 1554704, 18021224, 4553030, 793184, 8725559, 8781017, 12739169
   MetaNetX MNXR106237 Closed in the default model.

383. MAR06118
   HCO3- [cytosol] + reverse triiodthyronine [extracellular] + S-glutathionyl-2-4-dinitrobenzene [cytosol] → HCO3- [extracellular] + reverse triiodthyronine [cytosol] + S-glutathionyl-2-4-dinitrobenzene [extracellular]
   Genes: SLCO1A2 and SLCO1B3
   Evidence: PMID 14579113, 11076396
   MetaNetX MNXR106110 Closed in the default model.

384. MAR06123
   arachidonate [extracellular] + glutathionyl-leukotriene C4 [cytosol] + HCO3- [cytosol] → arachidonate [cytosol] + glutathionyl-leukotriene C4 [extracellular] + HCO3- [extracellular]
   Genes: SLCO1B1
   Evidence: PMID 14579113, 11076396
   MetaNetX MNXR106115 Closed in the default model.

385. MAR00411
   arachidonate [cytosol] + ATP [cytosol] + H2O [cytosol] → ADP [cytosol] + arachidonate [extracellular] + H+ [cytosol] + Pi [cytosol]
   Genes: ABCA1
   Evidence: PMID 16858612
   MetaNetX MNXR105486 Closed in the default model.

386. MAR00016
   0.0001 (10Z)-heptadecenoic acid + 0.0023 (11Z,14Z)-eicosadienoic acid + 0.0003 (11Z,14Z,17Z)-eicosatrienoic acid + 0.0002 (13Z)-eicosenoic acid + 0.003 (13Z)-octadecenoic acid + 0.0001 (13Z,16Z)-docosadienoic acid + 0.0001 (4Z,7Z,10Z,13Z,16Z)-DPA + 0.0001 (6Z,9Z)-octadecadienoic acid + 0.0001 (6Z,9Z,12Z,15Z,18Z)-TPA + 0.0001 (6Z,9Z,12Z,15Z,18Z,21Z)-THA + 0.0001 (7Z)-octadecenoic acid + 0.0004 (7Z)-tetradecenoic acid + 0.0023 (9E)-tetradecenoic acid + 0.0001 (9Z,12Z,15Z,18Z)-TTA + 0.0001 (9Z,12Z,15Z,18Z,21Z)-TPA + 0.0001 10,13,16,19-docosatetraenoic acid + 0.0001 10,13,16-docosatriynoic acid + 0.0001 12,15,18,21-tetracosatetraenoic acid + 0.0001 13,16,19-docosatrienoic acid + 0.0045 7-palmitoleic acid + 0.0002 8,11-eicosadienoic acid + 0.001 9-eicosenoic acid + 0.0037 9-heptadecylenic acid + 0.0008 adrenic acid + 0.0051 arachidonate + 0.0002 behenic acid + 0.0001 cerotic acid + 0.0001 cis-cetoleic acid + 0.0002 cis-erucic acid + 0.0046 cis-gondoic acid + 0.0204 cis-vaccenic acid + 0.0012 DHA + 0.0021 dihomo-gamma-linolenate + 0.0009 DPA + 0.0009 eicosanoate + 0.0001 elaidate + 0.0009 EPA + 0.0005 gamma-linolenate + 0.0001 henicosanoic acid + 0.0061 lauric acid + 0.0001 lignocerate + 0.1573 linoleate + 0.0073 linolenate + 0.0001 margaric acid + 0.0001 mead acid + 0.035 myristic acid + 0.0001 nervonic acid + 0.0001 nonadecylic acid + 0.383 oleate + 0.0004 omega-3-arachidonic acid + 0.2478 palmitate + 0.0395 palmitolate + 0.0039 pentadecylic acid + 0.0001 physeteric acid + 0.0613 stearate + 0.0001 stearidonic acid + 0.0001 tricosanoic acid + 0.0001 tridecylic acid + 0.0001 ximenic acid → NEFA blood pool out  (extracellular) Closed in the default model.

387. MAR00408
   arachidonate [extracellular] → arachidonate [cytosol]
   Genes: SLC27A6 or FABP3 or SLC27A1 or CD36 or SLC27A3 or FABP2 or FABP1 or FABP7 or FABP5 or SLC27A4 or FABP6 or FABP4 or FABP12 or FABP9
   Evidence: PMID 12883891, 12856180, 11023036, 1554704, 18021224, 4553030, 793184, 8725559, 8781017, 12739169
   MetaNetX MNXR95918

388. MAR00984
   arachidonate [cytosol] ⇌ arachidonate [nucleus]

389. Intracellular Transport (MAR00078)
   arachidonate [cytosol] ⇌ arachidonate [endoplasmic reticulum]
   MetaNetX MNXR95918

390. ATP-Binding Cassette (ABC) Tcdb:3.A.1.203.3 (MAR02424)
   arachidonate [cytosol] + ATP [cytosol] + H2O [cytosol] → ADP [cytosol] + arachidonate [peroxisome] + H+ [cytosol] + Pi [cytosol]
   Genes: ABCD1
   Evidence: PMID 18619829
   MetaNetX MNXR105486

391. Utilized Transport (MAR02427)
   arachidonate [cytosol] + L-carnitine [endoplasmic reticulum] → arachidonate [endoplasmic reticulum] + L-carnitine [cytosol]
   Evidence: PMID 17466261
   MetaNetX MNXR106317 Closed in the default model.

392. MAR08676
   L-carnitine [cytosol] ⇌ L-carnitine [extracellular]
   Genes: SLC22A4 or SLC22A5
   MetaNetX MNXR96910

393. MAR08677
   L-carnitine [extracellular] + Na+ [extracellular] → L-carnitine [cytosol] + Na+ [cytosol]
   Genes: SLC22A16 or SLC22A15 or SLC22A5
   MetaNetX MNXR96433 Closed in the default model.

394. MAR00158
   butyryl-CoA [mitochondria] + L-carnitine [cytosol] ⇌ butyryl-CoA [cytosol] + L-carnitine [mitochondria]
   Genes: ELOVL5 or AGPAT4 or PNPLA3 or TAFAZZIN or LPCAT3 or LPGAT1 or MBOAT7 or ESCO1 or MBOAT2 or EGFR or OXSM or AGPAT3 or SLC33A1 or ELOVL6 or ESCO2 or LPCAT4 or HYAL3 or ELOVL2
   Evidence: PMID 14598172, 6361812, 8132483
   MetaNetX MNXR105470

395. MAR00157
   butyryl-CoA [cytosol] → butyryl-CoA [mitochondria] Closed in the default model.

396. Transport of Hexadecenoate (N-C16:1) via Carnitine Antiport, Mitochondrial (MAR11304), EC 2.7.1.91
   L-carnitine [mitochondria] + palmitolate [cytosol] → L-carnitine [cytosol] + palmitolate [mitochondria]
   Evidence: PMID 22041191 Closed in the default model.

397. MAR02590
   L-carnitine [cytosol] → L-carnitine [mitochondria]
   Genes: SLC25A20 or SLC22A5
   Evidence: PMID 10460205, 1296165, 16288981, 17466261, 2199597, 6219439, 6361812, 8353366
   MetaNetX MNXR95412 Closed in the default model.

398. MAR03026
   L-carnitine [cytosol] → L-carnitine [peroxisome]
   Genes: SLC22A5
   Evidence: PMID 10460205, 1296165, 16288981, 17466261, 2199597, 6219439, 6361812, 8353366 Closed in the default model.

399. Esterification of Butyrylcoa to Butyrylcarnitine for Transport (MAR04678)
   butyryl-CoA + L-carnitine ⇌ CoA + O-butanoylcarnitine  (peroxisome)
   Genes: CROT
   Evidence: PMID 11356164, 15492013

400. Transport of Bytyrylcarnitine from Peroxisomes (MAR04674)
   O-butanoylcarnitine [peroxisome] ⇌ O-butanoylcarnitine [cytosol]
   Genes: SLC25A20
   Evidence: PMID 11257506

401. Transport of Bytyrylcarnitine into Mitochondrial Matrix (MAR04677)
   O-butanoylcarnitine [cytosol] ⇌ O-butanoylcarnitine [mitochondria]
   Genes: SLC25A20
   Evidence: PMID 11257506
   MetaNetX MNXR96415

402. Transport of Butyryl Carnitine (MAR11257)
   O-butanoylcarnitine [extracellular] ⇌ O-butanoylcarnitine [cytosol]

403. Esterification of Of Hexanoylcoa for Transport into Cytosol (MAR04722)
   hexanoyl-CoA + L-carnitine ⇌ CoA + Hexanoyl Carnitine  (peroxisome)
   Genes: CROT
   Evidence: PMID 15492013

404. Transport of Hexanoylcarnitine into Cytosol (MAR04726)
   Hexanoyl Carnitine [peroxisome] ⇌ Hexanoyl Carnitine [cytosol]
   Genes: SLC25A20
   Evidence: PMID 11257506

405. Transport of Hexanoyl Carnitine (MAR11261)
   Hexanoyl Carnitine [extracellular] ⇌ Hexanoyl Carnitine [cytosol]

406. MAR02777
   L-carnitine [cytosol] ⇌ L-carnitine [endoplasmic reticulum]
   Genes: SLC22A5
   Evidence: PMID 10460205, 1296165, 16288981, 17466261, 2199597, 6219439, 6361812, 8353366
   MetaNetX MNXR96906

407. Utilized Transport (MAR02429)
   L-carnitine [endoplasmic reticulum] + palmitate [cytosol] ⇌ L-carnitine [cytosol] + palmitate [endoplasmic reticulum]
   Evidence: PMID 17466261
   MetaNetX MNXR106318

408. L-Carnitine Outward Transport (H+ Antiport) (MAR00137)
   H+ [extracellular] + L-carnitine [cytosol] → H+ [cytosol] + L-carnitine [extracellular]
   Genes: SLC22A4
   Evidence: PMID 12883891
   MetaNetX MNXR96910 Closed in the default model.

409. Carnitine Transport by Atb0 (MAR09875)
   chloride [extracellular] + L-carnitine [extracellular] + 2 Na+ [extracellular] → chloride [cytosol] + L-carnitine [cytosol] + 2 Na+ [cytosol]
   Genes: SLC6A14 Closed in the default model.

410. Facilitated Diffusion (MAR02278)
   L-carnitine [cytosol] + L-palmitoylcarnitine [peroxisome] → L-carnitine [peroxisome] + L-palmitoylcarnitine [cytosol]
   Evidence: PMID 14598172, 1735445, 18406340, 1988962, 2351134, 2355017, 6361812, 7892212, 8132483
   MetaNetX MNXR105417 Closed in the default model.

411. Transport of L-Palmitoylcarnitine (MAR09917)
   L-palmitoylcarnitine [cytosol] + Na+ [cytosol] → Na+ [extracellular] + L-palmitoylcarnitine [extracellular]
   Genes: SLC22A5 Closed in the default model.

412. Transport of L-Palmitoylcarnitine (MAR11276)
   L-palmitoylcarnitine [extracellular] ⇌ L-palmitoylcarnitine [cytosol]

413. Facilitated Diffusion (MAR02279)
   L-carnitine [cytosol] + linoleic-carnitine [peroxisome] → L-carnitine [peroxisome] + linoleic-carnitine [cytosol]
   Evidence: PMID 14598172, 1735445, 18406340, 1988962, 2351134, 2355017, 6361812, 7892212, 8132483
   MetaNetX MNXR105419 Closed in the default model.

414. Transport of Linoleyl Carnitine, Sodium Symport (MAR09959), EC 3.1.1.4
   linoleic-carnitine [cytosol] + Na+ [cytosol] ⇌ Na+ [extracellular] + linoleic-carnitine [extracellular]

415. Transport of Linoleyl Carnitine (MAR11273)
   linoleic-carnitine [extracellular] → linoleic-carnitine [cytosol] Closed in the default model.

416. Transport of Linoleyl Carnitine, Diffusion (MAR10383)
   linoleic-carnitine [cytosol] → linoleic-carnitine [extracellular] Closed in the default model.

417. Facilitated Diffusion (MAR02280)
   L-carnitine [cytosol] + arachidonyl-carnitine [peroxisome] → arachidonyl-carnitine [cytosol] + L-carnitine [peroxisome]
   Evidence: PMID 14598172, 1735445, 18406340, 1988962, 2351134, 2355017, 6361812, 7892212, 8132483
   MetaNetX MNXR105421 Closed in the default model.

418. Utilized Transport (MAR02432)
   L-carnitine [endoplasmic reticulum] + stearidonic acid [cytosol] ⇌ L-carnitine [cytosol] + stearidonic acid [endoplasmic reticulum]
   Evidence: PMID 17466261
   MetaNetX MNXR106320

419. Utilized Transport (MAR02473)
   gamma-linolenate [endoplasmic reticulum] + L-carnitine [cytosol] → gamma-linolenate [cytosol] + L-carnitine [endoplasmic reticulum]
   Evidence: PMID 17466261
   MetaNetX MNXR106322 Closed in the default model.

420. MAR00403
   ATP [cytosol] + gamma-linolenate [cytosol] + H2O [cytosol] → ADP [cytosol] + gamma-linolenate [extracellular] + H+ [cytosol] + Pi [cytosol]
   Genes: ABCA1
   Evidence: PMID 16858612
   MetaNetX MNXR105492

421. MAR00400
   gamma-linolenate [extracellular] → gamma-linolenate [cytosol]
   Genes: SLC27A6 or FABP3 or SLC27A1 or CD36 or SLC27A3 or FABP2 or FABP1 or FABP7 or FABP5 or SLC27A4 or FABP6 or FABP4 or FABP12 or FABP9
   Evidence: PMID 12883891, 12856180, 11023036, 1554704, 18021224, 4553030, 793184, 8725559, 8781017, 12739169
   MetaNetX MNXR101114 Closed in the default model.

422. Utilized Transport (MAR02431)
   L-carnitine [endoplasmic reticulum] + oleate [cytosol] → L-carnitine [cytosol] + oleate [endoplasmic reticulum]
   Evidence: PMID 17466261
   MetaNetX MNXR106319 Closed in the default model.

423. Utilized Transport (MAR02474)
   L-carnitine [cytosol] + linolenate [endoplasmic reticulum] → L-carnitine [endoplasmic reticulum] + linolenate [cytosol]
   Evidence: PMID 17466261
   MetaNetX MNXR106323 Closed in the default model.

424. Utilized Transport (MAR02471)
   L-carnitine [endoplasmic reticulum] + linoleate [cytosol] → L-carnitine [cytosol] + linoleate [endoplasmic reticulum]
   Evidence: PMID 17466261
   MetaNetX MNXR106321 Closed in the default model.

425. Utilized Transport (MAR02477)
   dihomo-gamma-linolenate [endoplasmic reticulum] + L-carnitine [cytosol] → dihomo-gamma-linolenate [cytosol] + L-carnitine [endoplasmic reticulum]
   Evidence: PMID 17466261
   MetaNetX MNXR106325 Closed in the default model.

426. MAR00407
   ATP [cytosol] + dihomo-gamma-linolenate [cytosol] + H2O [cytosol] → ADP [cytosol] + dihomo-gamma-linolenate [extracellular] + H+ [cytosol] + Pi [cytosol]
   Genes: ABCA1
   Evidence: PMID 16858612
   MetaNetX MNXR105496 Closed in the default model.

427. MAR00404
   dihomo-gamma-linolenate [extracellular] → dihomo-gamma-linolenate [cytosol]
   Genes: SLC27A6 or FABP3 or SLC27A1 or CD36 or SLC27A3 or FABP2 or FABP1 or FABP7 or FABP5 or SLC27A4 or FABP6 or FABP4 or FABP12 or FABP9
   Evidence: PMID 12856180, 12883891, 11023036, 1554704, 18021224, 4553030, 793184, 8725559, 8781017, 12739169

428. Utilized Transport (MAR02476)
   L-carnitine [endoplasmic reticulum] + palmitolate [cytosol] → L-carnitine [cytosol] + palmitolate [endoplasmic reticulum]
   Evidence: PMID 17466261
   MetaNetX MNXR106324 Closed in the default model.

429. Transport of Hexadecenoate (N-C16:1) via Carnitine Antiport (MAR11303), EC 2.7.8.27
   L-carnitine [extracellular] + palmitolate [cytosol] ⇌ L-carnitine [cytosol] + palmitolate [extracellular]
   Evidence: PMID 22041191

430. MAR00225
   palmitolate [extracellular] → palmitolate [cytosol]
   Genes: SLC27A6 or FABP3 or SLC27A1 or CD36 or SLC27A3 or FABP2 or FABP1 or FABP7 or FABP5 or SLC27A4 or FABP6 or FABP4 or FABP12 or FABP9
   Evidence: PMID 12856180, 12883891, 11023036, 1554704, 18021224, 4553030, 793184, 8725559, 8781017, 12739169
   MetaNetX MNXR99102 Closed in the default model.

431. MAR00231
   ATP [cytosol] + H2O [cytosol] + palmitolate [cytosol] → ADP [cytosol] + H+ [cytosol] + palmitolate [extracellular] + Pi [cytosol]
   Genes: ABCA1
   Evidence: PMID 16858612
   MetaNetX MNXR105495 Closed in the default model.

432. MAR00351
   ATP [cytosol] + H2O [cytosol] + linolenate [cytosol] → ADP [cytosol] + H+ [cytosol] + linolenate [extracellular] + Pi [cytosol]
   Genes: ABCA1
   Evidence: PMID 16858612
   MetaNetX MNXR105493 Closed in the default model.

433. MAR00348
   linolenate [extracellular] → linolenate [cytosol]
   Genes: SLC27A6 or FABP3 or SLC27A1 or CD36 or SLC27A3 or FABP2 or FABP1 or FABP7 or FABP5 or SLC27A4 or FABP6 or FABP4 or FABP12 or FABP9
   Evidence: PMID 12883891, 12856180, 11023036, 1554704, 18021224, 4553030, 793184, 8725559, 8781017, 12739169
   MetaNetX MNXR101110

434. Transport of Octadecenoyl Coeznyme A into the Enterocytes (MAR07155)
   2 oleate [cytosol] ⇌ 2 oleate [endoplasmic reticulum]
   Genes: FABP1
   Evidence: PMID 9555061, 18511927, 9054409, 9082452, 19019918
   MetaNetX MNXR102145

435. Palmitate Er Export (MAR01435)
   palmitate [endoplasmic reticulum] → palmitate [cytosol]
   MetaNetX MNXR99101 Closed in the default model.

436. MAR00224
   ATP [cytosol] + H2O [cytosol] + palmitate [cytosol] → ADP [cytosol] + H+ [cytosol] + palmitate [extracellular] + Pi [cytosol]
   Genes: ABCA1
   Evidence: PMID 16858612
   MetaNetX MNXR105487

437. MAR00216
   palmitate [extracellular] → palmitate [cytosol]
   Genes: SLC27A6 or FABP3 or SLC27A1 or CD36 or SLC27A3 or FABP2 or FABP1 or FABP7 or FABP5 or SLC27A4 or FABP6 or FABP4 or FABP12 or FABP9
   Evidence: PMID 12883891, 12856180, 11023036, 1554704, 18021224, 4553030, 793184, 8725559, 8781017, 12739169
   MetaNetX MNXR99101 Closed in the default model.

438. ATP-Binding Cassette (ABC) Tcdb:3.A.1.203.3 (MAR02425)
   ATP [cytosol] + H2O [cytosol] + palmitate [cytosol] → ADP [cytosol] + H+ [cytosol] + palmitate [peroxisome] + Pi [cytosol]
   Genes: ABCD1
   Evidence: PMID 18619829
   MetaNetX MNXR105487 Closed in the default model.